Fructose and mannose metabolism in Nautilia profundicola AmH
Subsystem of KBase model GCF_000021725.1, a genome-scale metabolic model of Nautilia profundicola AmH. It holds 5 reactions and 5 genes.
The model file names no subsystems; reactions are grouped by the subsystem or pathway that their identifiers have in BiGG, VMH, KEGG or MetaCyc, so a group may be only a fragment of its pathway.

1. D-Fructose 1-phosphate D-glyceraldehyde-3-phosphate-lyase (rxn01870_c0), EC 4.1.2.13
   D-fructose-1-phosphate ⇌ Glycerone-phosphate + D-Glyceraldehyde  (cytosol)
   Genes: NAMH_RS03120
   KEGG R02568

2. GDP-L-fucose:NADP+ 4-oxidoreductase (3,5-epimerizing) (rxn03962_c0), EC 1.1.1.271
   NADP + GDP-L-fucose ⇌ NADPH + H+ + GDP-4-dehydro-D-rhamnose  (cytosol)
   Genes: NAMH_RS08200
   KEGG R05692

3. D-Mannose 6-phosphate 1,6-phosphomutase (rxn01329_c0), EC 5.4.2.8
   D-mannose-6-phosphate ⇌ D-Mannose1-phosphate  (cytosol)
   Genes: NAMH_RS06115
   KEGG R01818

4. GDP:D-mannose-1-phosphate guanylyltransferase (rxn00640_c0), EC 2.7.7.22
   GDP + D-Mannose1-phosphate ⇌ Phosphate + GDP-mannose  (cytosol)
   Genes: NAMH_RS08215
   KEGG R00883

5. GDP-mannose 4,6-hydro-lyase (GDP-4-dehydro-6-deoxy-D-mannose-forming) (rxn00642_c0), EC 4.2.1.47
   GDP-mannose → H2O + GDP-4-dehydro-D-rhamnose  (cytosol)
   Genes: NAMH_RS08205
   KEGG R00888